One subsystem of EMBL GEMs Stenotrophomonas maltophilia K279a, a genome-scale metabolic model of Stenotrophomonas maltophilia K279a: 3 reactions and 1 gene.
The model file names no subsystems; reactions are grouped by the subsystem or pathway that their identifiers have in BiGG, VMH, KEGG or MetaCyc, so a group may be only a fragment of its pathway.

1. Benzoylsuccinyl-CoA thiolase
   CoA + 4 H+ + O-Succinylbenzoyl-CoA <-> Succinyl-CoA + Benzoyl-CoA  (cytosol)

2. Succinyl:benzoate CoA transferase
   4 H+ + Succinyl-CoA + Benzoate <-> Succinate + Benzoyl-CoA  (cytosol)
   Genes: K7574_RS06385 [WP_004150340_1]

3. Succinyl:4-hydroxybenzoate CoA transferase
   4-Hydroxybenzoate + Succinyl-CoA <-> Succinate + 4 hydroxybenoyl CoA  (cytosol)
   Genes: K7574_RS06385 [WP_004150340_1]

Subsystem: Aromatic Compound degradation